One subsystem of haeplu (asaldivar93/haematococcus_lacustris), a genome-scale metabolic model of an organism or community that the file does not name: 3 reactions and 1 gene.

reaction | equation | compartment | EC | gene rule | PMID
aspartate kinase | L-Aspartate + ATP → 4-Phospho-L-aspartate + ADP | chloroplast | 2.7.2.4 | KAL6750529.1 | -
aspartate-semialdehyde dehydrogenase | 4-Phospho-L-aspartate + H+ + NADPH → L-Aspartate 4-semialdehyde + NADP+ + Phosphate | chloroplast | 1.2.1.11 | - | -
homoserine dehydrogenase | L-Aspartate 4-semialdehyde + H+ + NADPH → L-Homoserine + NADP+ | chloroplast | 1.1.1.3 | KAL6750529.1 | -

Subsystem: G_Glycine, serine and threonine metabolism;Lysine biosynthesis